2. Energy metabolism in an organism or community that the file does not name
Subsystem of Model Exported from COBRA Toolbox (Yu-sysbio/iBag), a genome-scale metabolic model of an organism or community that the file does not name. It holds 7 reactions and 9 genes.

- H2CO3 <-> H2O + CO2 in the cytoplasm. Carbonic acid hydro-lyase (EC 4.2.1.1), encoded by Bcoa_1957.
- ATP + NH3 + Deamido_NAD -> AMP + NAD + PPi in the cytoplasm. Deamino-NAD+:ammonia ligase (AMP-forming) (EC 6.3.1.5), encoded by Bcoa_1537.
- ATP + H2O + L_Aspartate + L_Glutamine -> L_Asparagine + L_Glutamate + AMP + PPi in the cytoplasm. L-aspartate:L-glutamine amido-ligase (AMP-forming) (EC 6.3.5.4), encoded by Bcoa_1374 or Bcoa_2419.
- ATP + Sulfate -> PPi + APS in the cytoplasm. ATP:sulfate adenylyltransferase (EC 2.7.7.4), encoded by Bcoa_1127.
- ATP + APS -> ADP + 3_phosphoadenylylsulfate in the cytoplasm. ATP:adenylylsulfate 3-phosphotransferase (EC 2.7.1.25), encoded by Bcoa_1126.
- 3_phosphoadenylylsulfate + Thioredoxin -> H+ + Sulfite + PAP + Thioredoxin_disulfide in the cytoplasm. adenosine 3,5-bisphosphate,sulfite:oxidized-thioredoxin oxidoreductase (EC 1.8.4.8), encoded by Bcoa_0998.
- 3 H2O + 3 NADP + H2S <-> 4 H+ + 3 NADPH + Sulfite in the cytoplasm. hydrogen-sulfide:NADP+ oxidoreductase (EC 1.8.1.2), encoded by Bcoa_3119 and Bcoa_3120.